One subsystem of AGORA2 Enterococcus faecalis ATCC 29200, a genome-scale metabolic model of Enterococcus faecalis ATCC 29200, version 2.01: 19 reactions and 12 genes.

reaction | equation | compartment | EC | gene rule | PMID
(S)-2-methylbutanoyl-CoA:enzyme N6-(dihydrolipoyl)lysine S-(2-methylbutanoyl)transferase | 2-methylbutanoyl-CoA(4-) + dihydrolipoamide ⇌ S-(2-Methylbutanoyl)-dihydrolipoamide + CoA | cytosol | 2.3.1.168 | UMK_RS11870 | -
3-methylbutanoyl-CoA:enzyme N6-(dihydrolipoyl)lysine | dihydrolipoamide + Isovaleryl-CoA ⇌ S-(2-Methylbutanoyl)-dihydrolipoamide + CoA | cytosol | 2.3.1.168 | UMK_RS11870 | -
LPAMMBT2 | 2-Methyl-1-hydroxybutyl-TPP + lipoamide ⇌ S-(2-Methylbutanoyl)-dihydrolipoamide + Thiamine diphosphate | cytosol | 1.2.4.4 | UMK_RS11875 and UMK_RS11880 | -
Branched-chain alpha-keto acid dehydrogenase, E1 component, beta subunit (EC 1.2.4.4) | 3-methyl-2-oxobutanoate + H+ + Thiamine diphosphate → 2-Methyl-1-hydroxypropyl-TPP + CO2 | cytosol | 1.2.4.4 | UMK_RS11880 and UMK_RS11875 | -
LPAMMPT | 2-Methyl-1-hydroxypropyl-TPP + lipoamide ⇌ S-(2-Methylpropanoyl)-dihydrolipoamide + Thiamine diphosphate | cytosol | 1.2.4.4 | UMK_RS11880 and UMK_RS11875 | -
2-methylpropanoyl-coa[c]:enzyme N6-(dihydrolipoyl)lysine | dihydrolipoamide + isobutyryl-CoA(4-) ⇌ S-(2-Methylpropanoyl)-dihydrolipoamide + CoA | cytosol | 2.3.1.168 | UMK_RS11870 | -
3 methyl 2 oxopentanoate decarboxylase | 3-methyl-2-oxopentanoate + H+ + Thiamine diphosphate → 2-Methyl-1-hydroxybutyl-TPP + CO2 | cytosol | 1.2.4.4 | UMK_RS11880 and UMK_RS11875 | -
4-methyl-2-oxopentanoate decarboxylase | 4-methyl-2-oxopentanoate + H+ + Thiamine diphosphate → 3-Methyl-1-hydroxybutyl-TPP + CO2 | cytosol | 1.2.4.4 | UMK_RS11880 and UMK_RS11875 | -
LPAMMBT | 3-Methyl-1-hydroxybutyl-TPP + lipoamide ⇌ S-(3-Methylbutanoyl)-dihydrolipoamide + Thiamine diphosphate | cytosol | 1.2.4.4 | UMK_RS11880 and UMK_RS11875 | -
pyruvatethiamin diphosphate acetaldehydetransferase | H+ + Pyruvate + Thiamine diphosphate → CO2 + Hydroxy ethyl Thiamin diphosphate | cytosol | 2.2.1.6 | UMK_RS09965 or (UMK_RS10705 and UMK_RS10700) or WP_002357923.1 | -
Lipoamide synthase | S-Acetyldihydrolipoamide + Thiamine diphosphate → Hydroxy ethyl Thiamin diphosphate + lipoamide | cytosol | 1.2.4.1 | UMK_RS10700 and UMK_RS10705 | -
acetolactate synthase | H+ + 2 Pyruvate → (S)-2-Acetolactate + CO2 | cytosol | 2.2.1.6 | WP_002357923.1 | -
(2S)-alpha-Leucine 2,3-aminomutase | L-leucine ⇌ (3R)-beta-Leucine | cytosol | - | UMK_RS06170 or WP_002386094.1 | -
Isoleucine Transaminase | 2-Oxoglutarate + L-isoleucine ⇌ 3-methyl-2-oxopentanoate + L-glutamate | cytosol | 2.6.1.42 | 525271.4.241_18.peg | -
Leucine Transaminase | 2-Oxoglutarate + L-leucine ⇌ 4-methyl-2-oxopentanoate + L-glutamate | cytosol | 2.6.1.42, 2.6.1.6, 2.6.1.67 | 525271.4.241_18.peg | -
Valine Transaminase | 2-Oxoglutarate + L-valine ⇌ 3-methyl-2-oxobutanoate + L-glutamate | cytosol | 2.6.1.42, 2.6.1.6 | 525271.4.241_18.peg | -
(2R,3S)-2-methylmalyl-CoA hydro-lyase (2-methylfumaryl-CoA-forming) | L-erythro-3-Methylmalyl-CoA ⇌ H2O + H+ + Mesaconyl-CoA | cytosol | - | WP_002357164.1 | -
methylmalonate-semialdehyde dehydrogenase | 2-methyl-3-oxopropanoate + CoA + NAD+ → CO2 + NADH + Propanoyl-CoA | cytosol | 1.2.1.27 | UMK_RS14060 | -
methylmalonate-semialdehyde dehydrogenase (malonic semialdehyde) | CoA + 3-oxopropanoate + NAD+ → Acetyl-CoA + CO2 + NADH | cytosol | 1.2.1.27 | UMK_RS14060 | -

Genes: UMK_RS11870, UMK_RS11880, UMK_RS11875, WP_002357923.1, UMK_RS09965, UMK_RS10705, UMK_RS10700, UMK_RS06170, WP_002386094.1, 525271.4.241_18.peg, WP_002357164.1, UMK_RS14060

Subsystem: Valine, leucine, and isoleucine metabolism